One subsystem of output_pathwaytools_IAI1 (PaulineGHG/aucomana), a genome-scale metabolic model of an organism or community that the file does not name: 3 reactions and 3 genes.

1. L-serine deaminase I
   L-serine -> H2O + 2-aminoprop-2-enoate  (cytosol)
   Genes: (ECIAI1_3261) or (ECIAI1_1883) or (ECIAI1_2907)

2. RXN-15124
   2-aminoprop-2-enoate -> 2-iminopropanoate  (cytosol)

3. RXN-15127
   2-iminopropanoate + H2O -> pyruvate + ammonium  (cytosol)

Genes: ECIAI1_3261, ECIAI1_1883, ECIAI1_2907

Subsystem: L-serine degradation